Pathway: Phosphotransferase system (PTS) - Turicibacter sp. KK003
KEGG pathway tuk02060
Organism: Turicibacter sp. KK003 (Prokaryotes > Bacteria > other Bacillota > Turicibacter)
Projected from a reference pathway through KEGG orthologs, so not all of it need apply to this organism.
Only part of this genome's gene assignments is listed here.
Class: Environmental Information Processing > Membrane transport

[Interactions and regulation (reference wiring, genes placed by orthology)]
  pfkB is linked to beta-D-Fructose 1,6-bisphosphate (relation type not given).
  Arbutin/Salicin is linked to VXM77_09885 [bglF] (relation type not given).
  VXM77_09885 [bglF] is linked to Arbutin 6-phosphate/Salicin 6-phosphate (relation type not given).

[Genes]
  pfkB (VXM77_07320): 1-phosphofructokinase [K00882; EC 2.7.1.56]
  VXM77_09885: PTS transporter subunit EIIC [K02757; EC 2.7.1.-]
  ptsP (VXM77_03445): phosphoenolpyruvate-protein phosphotransferase (PTS system enzyme I) [K08483; EC 2.7.3.9]
